De Novo Triacylglycerol Biosynthesis TG(i-15:0/i-17:0/18:0) (SMP0085634, PW086653)

Organism: Caenorhabditis elegans
Category: Metabolic

Reactions
1. NADH + Dihydroxyacetone phosphate + Hydrogen Ion => NAD + Glycerol 3-phosphate; catalysed by Glycerol-3-phosphate dehydrogenase [NAD(+)], cytoplasmic (gpdh-2)
2. Isopentadecanoyl-CoA + Glycerol 3-phosphate => Coenzyme A + LPA(i-15:0/0:0); catalysed by Probable glycerol-3-phosphate acyltransferase, mitochondrial (acl-6)
3. Transport: LPA(i-15:0/0:0) [Mitochondrial Outer Membrane] => LPA(i-15:0/0:0) [Endoplasmic Reticulum Membrane]
4. LPA(i-15:0/0:0) + Isoheptadecanoyl-CoA => Coenzyme A + PA(i-15:0/i-17:0); catalysed by Putative 1-acyl-sn-glycerol-3-phosphate acyltransferase acl-1 (acl-1)
5. PA(i-15:0/i-17:0) + Water => Phosphate + DG(i-15:0/i-17:0/0:0); catalysed by LiPIN (Mammalian lipodystrophy associated) homolog (lpin-1)
6. Stearoyl-CoA + DG(i-15:0/i-17:0/0:0) => Coenzyme A + TG(i-15:0/i-17:0/18:0); catalysed by O-acyltransferase (mboa-2)

Linked pathways
Glycolysis via Dihydroxyacetone phosphate

Proteins
Probable glycerol-3-phosphate dehydrogenase 2 (gpdh-2, P34517); O-acyltransferase (mboa-2, Q9NCE1); LiPIN (Mammalian lipodystrophy associated) homolog (lpin-1, Q9XXT5); Putative 1-acyl-sn-glycerol-3-phosphate acyltransferase acl-1 (acl-1, Q93841); Probable glycerol-3-phosphate acyltransferase, mitochondrial (acl-6, Q22949)

Metabolites
Coenzyme A; DG(i-15:0/i-17:0/0:0); Dihydroxyacetone phosphate; Glycerol 3-phosphate; Hydrogen Ion; Isoheptadecanoyl-CoA; Isopentadecanoyl-CoA; LPA(i-15:0/0:0); NAD; NADH; PA(i-15:0/i-17:0); Phosphate; Stearoyl-CoA; TG(i-15:0/i-17:0/18:0); Water

Summary
A triglyceride (TG, triacylglycerol, TAG, or triacylglyceride) is an ester derived from glycerol and three fatty acids. Triglycerides are the main constituents of body fat in humans and other animals, as well as vegetable fat (Wikipedia). De novo biosynthesis of triglycerides is also known as the phosphatidic acid pathway. All membrane-localized enzymes are coloured dark green in the image. First, dihydroxyacetone phosphate (or glycerone phosphate) from glycolysis is used by the cytoplasmic enzyme glycerol-3-phosphate dehydrogenase [NAD(+)] to synthesize sn-glycerol 3-phosphate. Second, the mitochondrial outer membrane enzyme glycerol-3-phosphate acyltransferase esterifies an acyl-group to the sn-1 position of sn-glycerol 3-phosphate to form 1-acyl-sn-glycerol 3-phosphate (lysophosphatidic acid or LPA). The next three steps are localized to the endoplasmic reticulum membrane. The enzyme 1-acyl-sn-glycerol-3-phosphate acyltransferase converts LPA into phosphatidic acid (1,2-diacyl-sn-glycerol 3-phosphate) by esterifying an acyl-group to the sn-2 position of the glycerol backbone. Next, phosphatidate phosphatase catalyzes the conversion of phosphatidic acid into diacylglycerol. Last, the enzyme diacylglycerol O-acyltransferase synthesizes triacylglycerol from diacylglycerol and a fatty acyl-CoA.